AGORA2 Staphylococcus aureus M1275: Fatty acid synthesis
Organism: Staphylococcus aureus M1275
124 reactions and 11 genes.

1. 2-methylpropionyl-ACPmalonyl-[acyl-carrier-protein] C-acyltransferase (decarboxylating) (3OAS2M3), EC 2.3.1.41
   2-methylpropionyl-ACP,isobutyryl-ACP + proton + Malonyl-[acyl-carrier protein] => 4-methyl-3-oxo-pentanoyl-ACP + acyl carrier protein + Carbon dioxide  (cytosol)
   Genes: WWI_RS08820 and WWI_RS08825
   MetaNetX MNXR47568

2. 4-methyl-3-oxo-pentanoyl-ACPNADP+ oxidoreductase (3OAR4M5), EC 1.1.1.100
   4-methyl-3-oxo-pentanoyl-ACP + proton + Nicotinamide adenine dinucleotide phosphate - reduced <=> 4-methyl-3-hydroxy-pentanoyl-ACP + Nicotinamide adenine dinucleotide phosphate  (cytosol)
   Genes: WWI_RS10035
   MetaNetX MNXR27684

3. 3-methylbutanoyl-ACPmalonyl-[acyl-carrier-protein] C-acyltransferase (decarboxylating) (3OAS3M4), EC 2.3.1.41
   3-methylbutanoyl-ACP,isovaleryl-ACP + proton + Malonyl-[acyl-carrier protein] => 5-methyl-3-oxo-hexanoyl-ACP + acyl carrier protein + Carbon dioxide  (cytosol)
   Genes: WWI_RS08820 and WWI_RS08825
   MetaNetX MNXR47561

4. 5-methyl-3-oxo-hexanoyl-ACPNADP+ oxidoreductase (3OAR5M6), EC 1.1.1.100
   5-methyl-3-oxo-hexanoyl-ACP + proton + Nicotinamide adenine dinucleotide phosphate - reduced <=> 5-methyl-3-hydroxy-hexanoyl-ACP + Nicotinamide adenine dinucleotide phosphate  (cytosol)
   Genes: WWI_RS10035
   MetaNetX MNXR27659

5. 5-methyl-3-hydroxy-hexanoyl-ACP hydro-lyase (3HAD5M6), EC 4.2.1.59
   5-methyl-3-hydroxy-hexanoyl-ACP => 5-methyl-trans-hex-2-enoyl-ACP + Water  (cytosol)
   MetaNetX MNXR27660

6. 5-methyl-trans-hex-2-enoyl-ACPNAD+ oxidoreductase (A-specific) (EAR5M6x), EC 1.3.1.9
   5-methyl-trans-hex-2-enoyl-ACP + proton + Nicotinamide adenine dinucleotide - reduced => 5-methyl-hexanoyl-ACP + Nicotinamide adenine dinucleotide  (cytosol)
   Genes: WWI_RS08955
   MetaNetX MNXR27713

7. 5-methyl-hexanoyl-ACPmalonyl-[acyl-carrier-protein] C-acyltransferase (decarboxylating) (3OAS5M6), EC 2.3.1.41
   5-methyl-hexanoyl-ACP + proton + Malonyl-[acyl-carrier protein] => 7-methyl-3-oxo-octanoyl-ACP + acyl carrier protein + Carbon dioxide  (cytosol)
   Genes: WWI_RS08825 and WWI_RS08820
   MetaNetX MNXR47562

8. 7-methyl-3-oxo-octanoyl-ACPNADP+ oxidoreductase (3OAR7M8), EC 1.1.1.100
   7-methyl-3-oxo-octanoyl-ACP + proton + Nicotinamide adenine dinucleotide phosphate - reduced <=> 7-methyl-3-hydroxy-octanoyl-ACP + Nicotinamide adenine dinucleotide phosphate  (cytosol)
   Genes: WWI_RS10035
   MetaNetX MNXR27663

9. 7-methyl-3-hydroxy-octanoyl-ACP hydro-lyase (3HAD7M8), EC 4.2.1.59
   7-methyl-3-hydroxy-octanoyl-ACP => 7-methyl-trans-oct-2-enoyl-ACP + Water  (cytosol)
   MetaNetX MNXR27664

10. 7-methyl-trans-oct-2-enoyl-ACPNAD+ oxidoreductase (A-specific) (EAR7M8x), EC 1.3.1.9
   7-methyl-trans-oct-2-enoyl-ACP + proton + Nicotinamide adenine dinucleotide - reduced => 7-methyl-octanoyl-ACP + Nicotinamide adenine dinucleotide  (cytosol)
   Genes: WWI_RS08955
   MetaNetX MNXR27714

11. 7-methyl-octanoyl-ACPmalonyl-[acyl-carrier-protein] C-acyltransferase (decarboxylating) (3OAS7M8), EC 2.3.1.41
   7-methyl-octanoyl-ACP + proton + Malonyl-[acyl-carrier protein] => 9-methyl-3-oxo-decanoyl-ACP + acyl carrier protein + Carbon dioxide  (cytosol)
   Genes: WWI_RS08825 and WWI_RS08820
   MetaNetX MNXR47563

12. 9-methyl-3-oxo-decanoyl-ACPNADP+ oxidoreductase (3OAR9M10), EC 1.1.1.100
   9-methyl-3-oxo-decanoyl-ACP + proton + Nicotinamide adenine dinucleotide phosphate - reduced <=> 9-methyl-3-hydroxy-decanoyl-ACP + Nicotinamide adenine dinucleotide phosphate  (cytosol)
   Genes: WWI_RS10035
   MetaNetX MNXR27667

13. 9-methyl-3-hydroxy-decanoyl-ACP hydro-lyase (3HAD9M10), EC 4.2.1.59
   9-methyl-3-hydroxy-decanoyl-ACP => 9-methyl-trans-dec-2-enoyl-ACP + Water  (cytosol)
   MetaNetX MNXR27668

14. 9-methyl-trans-dec-2-enoyl-ACPNAD+ oxidoreductase (A-specific) (EAR9M10x), EC 1.3.1.9
   9-methyl-trans-dec-2-enoyl-ACP + proton + Nicotinamide adenine dinucleotide - reduced => 9-methyl-decanoyl-ACP + Nicotinamide adenine dinucleotide  (cytosol)
   Genes: WWI_RS08955
   MetaNetX MNXR27715

15. 9-methyl-decanoyl-ACPmalonyl-[acyl-carrier-protein] C-acyltransferase (decarboxylating) (3OAS9M10), EC 2.3.1.41
   9-methyl-decanoyl-ACP + proton + Malonyl-[acyl-carrier protein] => 11-methyl-3-oxo-dodecanoyl-ACP + acyl carrier protein + Carbon dioxide  (cytosol)
   Genes: WWI_RS08820 and WWI_RS08825
   MetaNetX MNXR47564

16. 11-methyl-3-oxo-dodecanoyl-ACPNADP+ oxidoreductase (3OAR11M12), EC 1.1.1.100
   11-methyl-3-oxo-dodecanoyl-ACP + proton + Nicotinamide adenine dinucleotide phosphate - reduced <=> 11-methyl-3-hydroxy-dodecanoyl-ACP + Nicotinamide adenine dinucleotide phosphate  (cytosol)
   Genes: WWI_RS10035
   MetaNetX MNXR27671

17. 11-methyl-3-hydroxy-dodecanoyl-ACP hydro-lyase (3HAD11M12), EC 4.2.1.59
   11-methyl-3-hydroxy-dodecanoyl-ACP => 11-methyl-trans-dodec-2-enoyl-ACP + Water  (cytosol)
   MetaNetX MNXR27672

18. 11-methyl-trans-dodec-2-enoyl-ACPNAD+ oxidoreductase (A-specific) (EAR11M12x), EC 1.3.1.9
   11-methyl-trans-dodec-2-enoyl-ACP + proton + Nicotinamide adenine dinucleotide - reduced => 11-methyl-dodecanoyl-ACP + Nicotinamide adenine dinucleotide  (cytosol)
   Genes: WWI_RS08955
   MetaNetX MNXR27716

19. 11-methyl-dodecanoyl-ACPmalonyl-[acyl-carrier-protein] C-acyltransferase (decarboxylating) (3OAS11M12), EC 2.3.1.41
   11-methyl-dodecanoyl-ACP + proton + Malonyl-[acyl-carrier protein] => 13-methyl-3-oxo-tetra-decanoyl-ACP + acyl carrier protein + Carbon dioxide  (cytosol)
   Genes: WWI_RS08825 and WWI_RS08820
   MetaNetX MNXR47565

20. 13-methyl-3-oxo-tetra-decanoyl-ACPNADP+ oxidoreductase (3OAR13M14), EC 1.1.1.100
   13-methyl-3-oxo-tetra-decanoyl-ACP + proton + Nicotinamide adenine dinucleotide phosphate - reduced <=> 13-methyl-3-hydroxy-tetra-decanoyl-ACP + Nicotinamide adenine dinucleotide phosphate  (cytosol)
   Genes: WWI_RS10035
   MetaNetX MNXR27675

21. 13-methyl-3-hydroxy-tetra-decanoyl-ACP hydro-lyase (3HAD13M14), EC 4.2.1.59
   13-methyl-3-hydroxy-tetra-decanoyl-ACP => 13-methyl-trans-tetra-dec-2-enoyl-ACP + Water  (cytosol)
   MetaNetX MNXR27676

22. 13-methyl-trans-tetra-dec-2-enoyl-ACPNAD+ oxidoreductase (A-specific) (EAR13M14x), EC 1.3.1.9
   13-methyl-trans-tetra-dec-2-enoyl-ACP + proton + Nicotinamide adenine dinucleotide - reduced => 13-methyl-tetra-decanoyl-ACP + Nicotinamide adenine dinucleotide  (cytosol)
   Genes: WWI_RS08955
   MetaNetX MNXR27717

23. 13-methyl-tetra-decanoyl-ACPmalonyl-[acyl-carrier-protein] C-acyltransferase (decarboxylating) (3OAS13M14), EC 2.3.1.41
   13-methyl-tetra-decanoyl-ACP + proton + Malonyl-[acyl-carrier protein] => 15-methyl-3-oxo-hexa-decanoyl-ACP + acyl carrier protein + Carbon dioxide  (cytosol)
   Genes: WWI_RS08820 and WWI_RS08825
   MetaNetX MNXR47566

24. 15-methyl-3-oxo-hexa-decanoyl-ACPNADP+ oxidoreductase (3OAR15M16), EC 1.1.1.100
   15-methyl-3-oxo-hexa-decanoyl-ACP + proton + Nicotinamide adenine dinucleotide phosphate - reduced <=> 15-methyl-3-hydroxy-hexa-decanoyl-ACP + Nicotinamide adenine dinucleotide phosphate  (cytosol)
   Genes: WWI_RS10035
   MetaNetX MNXR27679

25. 15-methyl-3-hydroxy-hexa-decanoyl-ACP hydro-lyase (3HAD15M16), EC 4.2.1.59
   15-methyl-3-hydroxy-hexa-decanoyl-ACP => 15-methyl-trans-hexa-dec-2-enoyl-ACP + Water  (cytosol)
   MetaNetX MNXR27680

26. 15-methyl-trans-hexa-dec-2-enoyl-ACPNAD+ oxidoreductase (A-specific) (EAR15M16x), EC 1.3.1.9
   15-methyl-trans-hexa-dec-2-enoyl-ACP + proton + Nicotinamide adenine dinucleotide - reduced => 15-methyl-hexa-decanoyl-ACP + Nicotinamide adenine dinucleotide  (cytosol)
   Genes: WWI_RS08955
   MetaNetX MNXR27718

27. 4-methyl-3-oxo-hexanoyl-ACPmalonyl-[acyl-carrier-protein] C-acyltransferase (decarboxylating) (3OAS4M3O6), EC 2.3.1.41
   2-methylbutanoyl-ACP,2-methylbutyryl-ACP + proton + Malonyl-[acyl-carrier protein] => 4-methyl-3-oxo-hexanoyl-ACP + acyl carrier protein + Carbon dioxide  (cytosol)
   Genes: WWI_RS08825 and WWI_RS08820
   MetaNetX MNXR47554

28. 4-methyl-3-oxo-hexanoyl-ACPNADP+ oxidoreductase (3OAR4M6), EC 1.1.1.100
   4-methyl-3-oxo-hexanoyl-ACP + proton + Nicotinamide adenine dinucleotide phosphate - reduced <=> 4-methyl-3-hydroxy-hexanoyl-ACP + Nicotinamide adenine dinucleotide phosphate  (cytosol)
   Genes: WWI_RS10035
   MetaNetX MNXR27634

29. 4-methyl-3-hydroxy-hexanoyl-ACP hydro-lyase (3HAD4M6), EC 4.2.1.59
   4-methyl-3-hydroxy-hexanoyl-ACP => 4-methyl-trans-hex-2-enoyl-ACP + Water  (cytosol)
   MetaNetX MNXR27635

30. 4-methyl-trans-hex-2-enoyl-ACPNAD+ oxidoreductase (A-specific) (EAR4M6x), EC 1.3.1.9
   4-methyl-trans-hex-2-enoyl-ACP + proton + Nicotinamide adenine dinucleotide - reduced => 4-methyl-hexanoyl-ACP + Nicotinamide adenine dinucleotide  (cytosol)
   Genes: WWI_RS08955
   MetaNetX MNXR27707

31. 4-methyl-hexanoyl-ACPmalonyl-[acyl-carrier-protein] C-acyltransferase (decarboxylating) (3OAS4M6), EC 2.3.1.41
   4-methyl-hexanoyl-ACP + proton + Malonyl-[acyl-carrier protein] => 6-methyl-3-oxo-octanoyl-ACP + acyl carrier protein + Carbon dioxide  (cytosol)
   Genes: WWI_RS08825 and WWI_RS08820
   MetaNetX MNXR47555

32. 6-methyl-3-oxo-octanoyl-ACPNADP+ oxidoreductase (3OAR6M8), EC 1.1.1.100
   6-methyl-3-oxo-octanoyl-ACP + proton + Nicotinamide adenine dinucleotide phosphate - reduced <=> 6-methyl-3-hydroxy-octanoyl-ACP + Nicotinamide adenine dinucleotide phosphate  (cytosol)
   Genes: WWI_RS10035
   MetaNetX MNXR27638

33. 6-methyl-3-hydroxy-octanoyl-ACP hydro-lyase (3HAD6M8), EC 4.2.1.59
   6-methyl-3-hydroxy-octanoyl-ACP => 6-methyl-trans-oct-2-enoyl-ACP + Water  (cytosol)
   MetaNetX MNXR27639

34. 6-methyl-trans-oct-2-enoyl-ACPNAD+ oxidoreductase (A-specific) (EAR6M8x), EC 1.3.1.9
   6-methyl-trans-oct-2-enoyl-ACP + proton + Nicotinamide adenine dinucleotide - reduced => 6-methyl-octanoyl-ACP + Nicotinamide adenine dinucleotide  (cytosol)
   Genes: WWI_RS08955
   MetaNetX MNXR27708

35. 6-methyl-octanoyl-ACPmalonyl-[acyl-carrier-protein] C-acyltransferase (decarboxylating) (3OAS6M8), EC 2.3.1.41
   6-methyl-octanoyl-ACP + proton + Malonyl-[acyl-carrier protein] => 8-methyl-3-oxo-decanoyl-ACP + acyl carrier protein + Carbon dioxide  (cytosol)
   Genes: WWI_RS08825 and WWI_RS08820
   MetaNetX MNXR47556

36. 8-methyl-3-oxo-decanoyl-ACPNADP+ oxidoreductase (3OAR8M10), EC 1.1.1.100
   8-methyl-3-oxo-decanoyl-ACP + proton + Nicotinamide adenine dinucleotide phosphate - reduced <=> 8-methyl-3-hydroxy-decanoyl-ACP + Nicotinamide adenine dinucleotide phosphate  (cytosol)
   Genes: WWI_RS10035
   MetaNetX MNXR27642

37. 8-methyl-3-hydroxy-decanoyl-ACP hydro-lyase (3HAD8M10), EC 4.2.1.59
   8-methyl-3-hydroxy-decanoyl-ACP => 8-methyl-trans-dec-2-enoyl-ACP + Water  (cytosol)
   MetaNetX MNXR27643

38. 8-methyl-trans-dec-2-enoyl-ACPNAD+ oxidoreductase (A-specific) (EAR8M10x), EC 1.3.1.9
   8-methyl-trans-dec-2-enoyl-ACP + proton + Nicotinamide adenine dinucleotide - reduced => 8-methyl-decanoyl-ACP + Nicotinamide adenine dinucleotide  (cytosol)
   Genes: WWI_RS08955
   MetaNetX MNXR27709

39. 8-methyl-decanoyl-ACPmalonyl-[acyl-carrier-protein] C-acyltransferase (decarboxylating) (3OAS8M10), EC 2.3.1.41
   8-methyl-decanoyl-ACP + proton + Malonyl-[acyl-carrier protein] => 10-methyl-3-oxo-dodecanoyl-ACP + acyl carrier protein + Carbon dioxide  (cytosol)
   Genes: WWI_RS08820 and WWI_RS08825
   MetaNetX MNXR47557

40. 10-methyl-3-oxo-dodecanoyl-ACPNADP+ oxidoreductase (3OAR10M12), EC 1.1.1.100
   10-methyl-3-oxo-dodecanoyl-ACP + proton + Nicotinamide adenine dinucleotide phosphate - reduced <=> 10-methyl-3-hydroxy-dodecanoyl-ACP + Nicotinamide adenine dinucleotide phosphate  (cytosol)
   Genes: WWI_RS10035
   MetaNetX MNXR27646

41. 10-methyl-3-hydroxy-dodecanoyl-ACP hydro-lyase (3HAD10M12), EC 4.2.1.59
   10-methyl-3-hydroxy-dodecanoyl-ACP => 10-methyl-trans-dodec-2-enoyl-ACP + Water  (cytosol)
   MetaNetX MNXR27647

42. 10-methyl-trans-dodec-2-enoyl-ACPNAD+ oxidoreductase (A-specific) (EAR10M12x), EC 1.3.1.9
   10-methyl-trans-dodec-2-enoyl-ACP + proton + Nicotinamide adenine dinucleotide - reduced => 10-methyl-dodecanoyl-ACP + Nicotinamide adenine dinucleotide  (cytosol)
   Genes: WWI_RS08955
   MetaNetX MNXR27710

43. 10-methyl-dodecanoyl-ACPmalonyl-[acyl-carrier-protein] C-acyltransferase (decarboxylating) (3OAS10M12), EC 2.3.1.41
   10-methyl-dodecanoyl-ACP + proton + Malonyl-[acyl-carrier protein] => 12-methyl-3-oxo-tetra-decanoyl-ACP + acyl carrier protein + Carbon dioxide  (cytosol)
   Genes: WWI_RS08825 and WWI_RS08820
   MetaNetX MNXR47558

44. 12-methyl-3-oxo-tetra-decanoyl-ACPNADP+ oxidoreductase (3OAR12M14), EC 1.1.1.100
   12-methyl-3-oxo-tetra-decanoyl-ACP + proton + Nicotinamide adenine dinucleotide phosphate - reduced <=> 12-methyl-3-hydroxy-tetra-decanoyl-ACP + Nicotinamide adenine dinucleotide phosphate  (cytosol)
   Genes: WWI_RS10035
   MetaNetX MNXR27650

45. 12-methyl-3-hydroxy-tetra-decanoyl-ACP hydro-lyase (3HAD12M14), EC 4.2.1.59
   12-methyl-3-hydroxy-tetra-decanoyl-ACP => 12-methyl-trans-tetra-dec-2-enoyl-ACP + Water  (cytosol)
   MetaNetX MNXR27651

46. 12-methyl-trans-tetra-dec-2-enoyl-ACPNAD+ oxidoreductase (A-specific) (EAR12M14x), EC 1.3.1.9
   12-methyl-trans-tetra-dec-2-enoyl-ACP + proton + Nicotinamide adenine dinucleotide - reduced => 12-methyl-tetra-decanoyl-ACP + Nicotinamide adenine dinucleotide  (cytosol)
   Genes: WWI_RS08955
   MetaNetX MNXR27711

47. 12-methyl-tetra-decanoyl-ACPmalonyl-[acyl-carrier-protein] C-acyltransferase (decarboxylating) (3OAS12M14), EC 2.3.1.41
   12-methyl-tetra-decanoyl-ACP + proton + Malonyl-[acyl-carrier protein] => 14-methyl-3-oxo-hexa-decanoyl-ACP + acyl carrier protein + Carbon dioxide  (cytosol)
   Genes: WWI_RS08825 and WWI_RS08820
   MetaNetX MNXR47559

48. 14-methyl-3-oxo-hexa-decanoyl-ACPNADP+ oxidoreductase (3OAR14M16), EC 1.1.1.100
   14-methyl-3-oxo-hexa-decanoyl-ACP + proton + Nicotinamide adenine dinucleotide phosphate - reduced <=> 14-methyl-3-hydroxy-hexa-decanoyl-ACP + Nicotinamide adenine dinucleotide phosphate  (cytosol)
   Genes: WWI_RS10035
   MetaNetX MNXR27654

49. 14-methyl-3-hydroxy-hexa-decanoyl-ACP hydro-lyase (3HAD14M16), EC 4.2.1.59
   14-methyl-3-hydroxy-hexa-decanoyl-ACP => 14-methyl-trans-hexa-dec-2-enoyl-ACP + Water  (cytosol)
   MetaNetX MNXR27655

50. 14-methyl-trans-hexa-dec-2-enoyl-ACPNAD+ oxidoreductase (A-specific) (EAR14M16x), EC 1.3.1.9
   14-methyl-trans-hexa-dec-2-enoyl-ACP + proton + Nicotinamide adenine dinucleotide - reduced => 14-methyl-hexa-decanoyl-ACP + Nicotinamide adenine dinucleotide  (cytosol)
   Genes: WWI_RS08955
   MetaNetX MNXR27712

51. acyl-CoA dehydrogenase (octanoyl-CoA), reversed (ACOAD3rev), EC 1.3.8.7, 1.3.8.8
   proton + Nicotinamide adenine dinucleotide - reduced + trans-Oct-2-enoyl-CoA => Nicotinamide adenine dinucleotide + Octanoyl-CoA (n-C8:0CoA)  (cytosol)
   Genes: WWI_RS04700 or WWI_RS15275
   MetaNetX MNXR415

52. acyl-CoA dehydrogenase (decanoyl-CoA), reversed (ACOAD4rev), EC 1.3.8.7, 1.3.8.8
   trans-Dec-2-enoyl-CoA + proton + Nicotinamide adenine dinucleotide - reduced => Decanoyl-CoA (n-C10:0CoA) + Nicotinamide adenine dinucleotide  (cytosol)
   Genes: WWI_RS04700 or WWI_RS15275
   MetaNetX MNXR417

53. acyl-CoA dehydrogenase (dodecanoyl-CoA), reversed (ACOAD5rev), EC 1.3.8.7, 1.3.8.8
   trans-Dodec-2-enoyl-CoA + proton + Nicotinamide adenine dinucleotide - reduced => Dodecanoyl-CoA (n-C12:0CoA) + Nicotinamide adenine dinucleotide  (cytosol)
   Genes: WWI_RS15275 or WWI_RS04700
   MetaNetX MNXR419

54. acyl-CoA dehydrogenase (tetradecanoyl-CoA), reversed (ACOAD6rev), EC 1.3.8.7, 1.3.8.8
   proton + Nicotinamide adenine dinucleotide - reduced + trans-Tetradec-2-enoyl-CoA => Nicotinamide adenine dinucleotide + Tetradecanoyl-CoA (n-C14:0CoA)  (cytosol)
   Genes: WWI_RS15275 or WWI_RS04700
   MetaNetX MNXR421

55. acyl-CoA dehydrogenase (hexadecanoyl-CoA), irreversible (ACOAD7i), EC 1.3.8.7, 1.3.8.8
   proton + trans-Hexadec-2-enoyl-CoA + Nicotinamide adenine dinucleotide - reduced => Nicotinamide adenine dinucleotide + Palmitoyl-CoA (n-C16:0CoA)  (cytosol)
   Genes: WWI_RS15275 or WWI_RS04700
   MetaNetX MNXR423

56. 10-methyl-trans-undec-2-enoyl-ACPNAD+ oxidoreductase (A-specific) (EAR10M11x), EC 1.3.1.9
   10-methyl-trans-undec-2-enoyl-ACP + proton + Nicotinamide adenine dinucleotide - reduced => 10-methyl-undecanoyl-ACP + Nicotinamide adenine dinucleotide  (cytosol)
   Genes: WWI_RS08955
   MetaNetX MNXR27722

57. 10-methyl-undecanoyl-ACPmalonyl-[acyl-carrier-protein] C-acyltransferase (decarboxylating) (3OAS10M11), EC 2.3.1.41
   10-methyl-undecanoyl-ACP + proton + Malonyl-[acyl-carrier protein] => 12-methyl-3-oxo-tridecanoyl-ACP + acyl carrier protein + Carbon dioxide  (cytosol)
   Genes: WWI_RS08820 and WWI_RS08825
   MetaNetX MNXR47572

58. 12-methyl-3-oxo-tridecanoyl-ACPNADP+ oxidoreductase (3OAR12M13), EC 1.1.1.100
   12-methyl-3-oxo-tridecanoyl-ACP + proton + Nicotinamide adenine dinucleotide phosphate - reduced <=> 12-methyl-3-hydroxy-tridecanoyl-ACP + Nicotinamide adenine dinucleotide phosphate  (cytosol)
   Genes: WWI_RS10035
   MetaNetX MNXR27700

59. 12-methyl-trans-tridec-2-enoyl-ACPNAD+ oxidoreductase (A-specific) (EAR12M13x), EC 1.3.1.9
   12-methyl-trans-tridec-2-enoyl-ACP + proton + Nicotinamide adenine dinucleotide - reduced => 12-methyl-tridecanoyl-ACP + Nicotinamide adenine dinucleotide  (cytosol)
   Genes: WWI_RS08955
   MetaNetX MNXR27723

60. 12-methyl-tridecanoyl-ACPmalonyl-[acyl-carrier-protein] C-acyltransferase (decarboxylating) (3OAS12M13), EC 2.3.1.41
   12-methyl-tridecanoyl-ACP + proton + Malonyl-[acyl-carrier protein] => 14-methyl-3-oxo-pentadecanoyl-ACP + acyl carrier protein + Carbon dioxide  (cytosol)
   Genes: WWI_RS08825 and WWI_RS08820
   MetaNetX MNXR47573

61. 14-methyl-3-oxo-pentadecanoyl-ACPNADP+ oxidoreductase (3OAR14M15), EC 1.1.1.100
   14-methyl-3-oxo-pentadecanoyl-ACP + proton + Nicotinamide adenine dinucleotide phosphate - reduced <=> 14-methyl-3-hydroxy-pentadecanoyl-ACP + Nicotinamide adenine dinucleotide phosphate  (cytosol)
   Genes: WWI_RS10035
   MetaNetX MNXR27704

62. 14-methyl-trans-pentadec-2-enoyl-ACPNAD+ oxidoreductase (A-specific) (EAR14M15x), EC 1.3.1.9
   14-methyl-trans-pentadec-2-enoyl-ACP + proton + Nicotinamide adenine dinucleotide - reduced => 14-methyl-pentadecanoyl-ACP + Nicotinamide adenine dinucleotide  (cytosol)
   Genes: WWI_RS08955
   MetaNetX MNXR27724

63. 4-methyl-trans-pent-2-enoyl-ACPNAD+ oxidoreductase (A-specific) (EAR4M5x), EC 1.3.1.9
   4-methyl-trans-pent-2-enoyl-ACP + proton + Nicotinamide adenine dinucleotide - reduced => 4-methyl-pentanoyl-ACP + Nicotinamide adenine dinucleotide  (cytosol)
   Genes: WWI_RS08955
   MetaNetX MNXR27719

64. 4-methyl-pentanoyl-ACPmalonyl-[acyl-carrier-protein] C-acyltransferase (decarboxylating) (3OAS4M5), EC 2.3.1.41
   4-methyl-pentanoyl-ACP + proton + Malonyl-[acyl-carrier protein] => 6-methyl-3-oxo-heptanoyl-ACP + acyl carrier protein + Carbon dioxide  (cytosol)
   Genes: WWI_RS08820 and WWI_RS08825
   MetaNetX MNXR47569

65. 6-methyl-3-oxo-heptanoyl-ACPNADP+ oxidoreductase (3OAR6M7), EC 1.1.1.100
   6-methyl-3-oxo-heptanoyl-ACP + proton + Nicotinamide adenine dinucleotide phosphate - reduced <=> 6-methyl-3-hydroxy-heptanoyl-ACP + Nicotinamide adenine dinucleotide phosphate  (cytosol)
   Genes: WWI_RS10035
   MetaNetX MNXR27688

66. 6-methyl-trans-hept-2-enoyl-ACPNAD+ oxidoreductase (A-specific) (EAR6M7x), EC 1.3.1.9
   6-methyl-trans-hept-2-enoyl-ACP + proton + Nicotinamide adenine dinucleotide - reduced => 6-methyl-heptanoyl-ACP + Nicotinamide adenine dinucleotide  (cytosol)
   Genes: WWI_RS08955
   MetaNetX MNXR27720

67. 6-methyl-heptanoyl-ACPmalonyl-[acyl-carrier-protein] C-acyltransferase (decarboxylating) (3OAS6M7), EC 2.3.1.41
   6-methyl-heptanoyl-ACP + proton + Malonyl-[acyl-carrier protein] => 8-methyl-3-oxo-nonanoyl-ACP + acyl carrier protein + Carbon dioxide  (cytosol)
   Genes: WWI_RS08820 and WWI_RS08825
   MetaNetX MNXR47570

68. 8-methyl-3-oxo-nonanoyl-ACPNADP+ oxidoreductase (3OAR8M9), EC 1.1.1.100
   8-methyl-3-oxo-nonanoyl-ACP + proton + Nicotinamide adenine dinucleotide phosphate - reduced <=> 8-methyl-3-hydroxy-nonanoyl-ACP + Nicotinamide adenine dinucleotide phosphate  (cytosol)
   Genes: WWI_RS10035
   MetaNetX MNXR27692

69. 8-methyl-trans-non-2-enoyl-ACPNAD+ oxidoreductase (A-specific) (EAR8M9x), EC 1.3.1.9
   8-methyl-trans-non-2-enoyl-ACP + proton + Nicotinamide adenine dinucleotide - reduced => 8-methyl-nonanoyl-ACP + Nicotinamide adenine dinucleotide  (cytosol)
   Genes: WWI_RS08955
   MetaNetX MNXR27721

70. 8-methyl-nonanoyl-ACPmalonyl-[acyl-carrier-protein] C-acyltransferase (decarboxylating) (3OAS8M9), EC 2.3.1.41
   8-methyl-nonanoyl-ACP + proton + Malonyl-[acyl-carrier protein] => 10-methyl-3-oxo-undecanoyl-ACP + acyl carrier protein + Carbon dioxide  (cytosol)
   Genes: WWI_RS08825 and WWI_RS08820
   MetaNetX MNXR47571

71. 10-methyl-3-oxo-undecanoyl-ACPNADP+ oxidoreductase (3OAR10M11), EC 1.1.1.100
   10-methyl-3-oxo-undecanoyl-ACP + proton + Nicotinamide adenine dinucleotide phosphate - reduced <=> 10-methyl-3-hydroxy-undecanoyl-ACP + Nicotinamide adenine dinucleotide phosphate  (cytosol)
   Genes: WWI_RS10035
   MetaNetX MNXR27696

72. 2-Methylprop-2-enoyl-CoA (2-Methylbut-2-enoyl-CoA) (ECOAH9), EC 4.2.1.17
   2-methylcrotonoyl-CoA(4-) + Water <=> (2S,3S)-3-hydroxy-2-methylbutanoyl-CoA(4-)  (cytosol)
   Genes: WWI_RS04980
   MetaNetX MNXR1873

73. 3-hydroxyacyl-CoA dehydrogenase (2-Methylacetoacetyl-CoA) (HACD9), EC 1.1.1.35
   (2S,3S)-3-hydroxy-2-methylbutanoyl-CoA(4-) + Nicotinamide adenine dinucleotide <=> 2-methylacetoacetyl-CoA(4-) + proton + Nicotinamide adenine dinucleotide - reduced  (cytosol)
   Genes: (WWI_RS15580 or WWI_RS04980) and WWI_RS04980
   MetaNetX MNXR2909

74. Fatty-Acid- Coenzyme A Ligase (Tetradecanoate) (FACOAL140i), EC 6.2.1.3
   ATP + Coenzyme A + tetradecanoate (n-C14:0) => AMP + Diphosphate + Tetradecanoyl-CoA (n-C14:0CoA)  (cytosol)
   Genes: WWI_RS04990 or WWI_RS06935 or WWI_RS04720

75. C160 Fatty Acid Activation (FACOAL160i), EC 6.2.1.3
   ATP + Coenzyme A + Hexadecanoate (n-C16:0) => AMP + Palmitoyl-CoA (n-C16:0CoA) + Diphosphate  (cytosol)
   Genes: WWI_RS06935 or WWI_RS04990 or WWI_RS04720

76. Fatty-Acid- Coenzyme A Ligase (Hexadecenoate) (FACOAL161)
   ATP + Coenzyme A + Hexadecenoate (n-C16:1) <=> AMP + Hexadecenoyl-CoA (n-C16:1CoA) + Diphosphate  (cytosol)
   Genes: WWI_RS06935 or WWI_RS04990 or WWI_RS04720
   MetaNetX MNXR99156

77. C180 Fatty Acid Activation (FACOAL180i), EC 6.2.1.3
   ATP + Coenzyme A + octadecanoate (n-C18:0) => AMP + Diphosphate + Stearoyl-CoA (n-C18:0CoA)  (cytosol)
   Genes: WWI_RS04990 or WWI_RS06935 or WWI_RS04720

78. C181 Fatty Acid Activation (FACOAL181i), EC 6.2.1.3
   ATP + Coenzyme A + octadecenoate (n-C18:1) => AMP + Octadecenoyl-CoA (n-C18:1CoA) + Diphosphate  (cytosol)
   Genes: WWI_RS06935 or WWI_RS04990 or WWI_RS04720

79. fatty-acid--CoA ligase (ANTEISO15) (FACOALAI15), EC 6.2.1.3
   ATP + Coenzyme A + Fatty acid (Anteiso-C15:0) <=> fa4coa,Anteiso-C15:0 CoA Anteisopentadecanoyl-CoA + AMP + Diphosphate  (cytosol)
   Genes: WWI_RS06935 or WWI_RS04990 or WWI_RS04720
   MetaNetX MNXR27602

80. fatty-acid--CoA ligase (ANTEISO17) (FACOALAI17), EC 6.2.1.3
   ATP + Coenzyme A + Fatty acid (Anteiso-C17:0) <=> fa12coa,Anteiso-C17:0 CoA Anteisoheptadecanoyl-CoA + AMP + Diphosphate  (cytosol)
   Genes: WWI_RS06935 or WWI_RS04990 or WWI_RS04720
   MetaNetX MNXR27605

81. fatty-acid--CoA ligase (ISO14) (FACOALI14), EC 6.2.1.3
   ATP + Coenzyme A + Fatty acid (Iso-C14:0) <=> AMP + fa1coa,Iso-C14:0 CoA Isotetradecanoyl-CoA + Diphosphate  (cytosol)
   Genes: WWI_RS04990 or WWI_RS06935 or WWI_RS04720
   MetaNetX MNXR27601

82. fatty-acid--CoA ligase (ISO15) (FACOALI15), EC 6.2.1.3
   ATP + Coenzyme A + Fatty acid (Iso-C15:0) <=> AMP + fa3coa,Iso-C15:0 CoA Isopentadecanoyl-CoA + Diphosphate  (cytosol)
   Genes: WWI_RS06935 or WWI_RS04990 or WWI_RS04720
   MetaNetX MNXR27603

83. fatty-acid--CoA ligase (ISO16) (FACOALI16), EC 6.2.1.3
   ATP + Coenzyme A + Fatty acid (iso-C16:0) <=> AMP + fa6coa,Iso-C16:0 CoA Isohexadecanoyl-CoA + Diphosphate  (cytosol)
   Genes: WWI_RS04720 or WWI_RS06935 or WWI_RS04990
   MetaNetX MNXR27604

84. fatty-acid--CoA ligase (ISO17) (FACOALI17), EC 6.2.1.3
   ATP + Coenzyme A + Fatty acid (Iso-C17:0) <=> AMP + fa11coa, Iso-C17:0 CoA Isoheptadecanoyl-CoA + Diphosphate  (cytosol)
   Genes: WWI_RS04720 or WWI_RS04990 or WWI_RS06935
   MetaNetX MNXR27606

85. 3-hydroxyacyl-CoA dehydrogenase (acetoacetyl-CoA) (HACD1), EC 1.1.1.35
   Acetoacetyl-CoA + proton + Nicotinamide adenine dinucleotide - reduced <=> (S)-3-hydroxybutanoyl-CoA(4-) + Nicotinamide adenine dinucleotide  (cytosol)
   Genes: WWI_RS04980 and (WWI_RS15580 or WWI_RS04980)
   MetaNetX MNXR2899

86. 3-hydroxyacyl-CoA dehydrogenase (3-oxohexanoyl-CoA) (HACD2), EC 1.1.1.35
   3-Oxohexanoyl-CoA + proton + Nicotinamide adenine dinucleotide - reduced <=> (S)-3-Hydroxyhexanoyl-CoA + Nicotinamide adenine dinucleotide  (cytosol)
   Genes: (WWI_RS04980 or WWI_RS15580) and WWI_RS04980
   MetaNetX MNXR2901

87. 3-hydroxyacyl-CoA dehydrogenase (3-oxooctanoyl-CoA) (HACD3), EC 1.1.1.35
   3-Oxooctanoyl-CoA + proton + Nicotinamide adenine dinucleotide - reduced <=> (S)-3-Hydroxyoctanoyl-CoA + Nicotinamide adenine dinucleotide  (cytosol)
   Genes: (WWI_RS04980 or WWI_RS15580) and WWI_RS04980
   MetaNetX MNXR2902

88. 3-hydroxyacyl-CoA dehydrogenase (3-oxodecanoyl-CoA) (HACD4), EC 1.1.1.35
   3-Oxodecanoyl-CoA + proton + Nicotinamide adenine dinucleotide - reduced <=> (S)-3-Hydroxydecanoyl-CoA + Nicotinamide adenine dinucleotide  (cytosol)
   Genes: WWI_RS04980 and (WWI_RS04980 or WWI_RS15580)
   MetaNetX MNXR2903

89. 3-hydroxyacyl-CoA dehydrogenase (3-oxododecanoyl-CoA) (HACD5), EC 1.1.1.35
   3-Oxododecanoyl-CoA + proton + Nicotinamide adenine dinucleotide - reduced <=> (S)-3-Hydroxydodecanoyl-CoA + Nicotinamide adenine dinucleotide  (cytosol)
   Genes: (WWI_RS15580 or WWI_RS04980) and WWI_RS04980
   MetaNetX MNXR2904

90. 3-hydroxyacyl-CoA dehydrogenase (3-oxotetradecanoyl-CoA) (HACD6), EC 1.1.1.35
   3-Oxotetradecanoyl-CoA + proton + Nicotinamide adenine dinucleotide - reduced <=> (S)-3-Hydroxytetradecanoyl-CoA + Nicotinamide adenine dinucleotide  (cytosol)
   Genes: WWI_RS04980 and (WWI_RS15580 or WWI_RS04980)
   MetaNetX MNXR2905

91. 3-hydroxyacyl-CoA dehydrogenase (3-oxohexadecanoyl-CoA) (HACD7), EC 1.1.1.35
   3-oxopalmitoyl-CoA(4-) + proton + Nicotinamide adenine dinucleotide - reduced <=> (S)-3-Hydroxyhexadecanoyl-CoA + Nicotinamide adenine dinucleotide  (cytosol)
   Genes: WWI_RS04980 and (WWI_RS15580 or WWI_RS04980)
   MetaNetX MNXR2906

92. 3-hydroxyadipyl-CoA dehydrogenase (NADH) (HADPCOADH3), EC 1.1.1.35
   (3S)-3-Hydroxyadipyl-CoA + Nicotinamide adenine dinucleotide => proton + Nicotinamide adenine dinucleotide - reduced + 3-Oxoadipyl-CoA  (cytosol)
   Genes: (WWI_RS15580 or WWI_RS04980) and WWI_RS04980
   MetaNetX MNXR60328

93. beta-ketoacyl-ACP synthase (KAS14), EC 2.3.1.41
   Acetyl-ACP + proton + Malonyl-[acyl-carrier protein] => acyl carrier protein + Acetoacetyl-ACP + Carbon dioxide  (cytosol)
   Genes: WWI_RS08825 and WWI_RS08820
   MetaNetX MNXR83172

94. 3-oxoacyl-[acyl-carrier-protein] reductase (n-C4:0) (3OAR40), EC 1.1.1.100
   Acetoacetyl-ACP + proton + Nicotinamide adenine dinucleotide phosphate - reduced <=> (3R)-3-Hydroxyacyl-[acyl-carrier protein] + Nicotinamide adenine dinucleotide phosphate  (cytosol)
   Genes: WWI_RS10035
   MetaNetX MNXR74285

95. 3-hydroxyacyl-[acyl-carrier-protein] dehydratase (n-C4:0) (3HAD40), EC 4.2.1.59
   (3R)-3-Hydroxyacyl-[acyl-carrier protein] => But-2-enoyl-[acyl-carrier protein] + Water  (cytosol)
   MetaNetX MNXR71008

96. enoyl-[acyl-carrier-protein] reductase (NADH) (n-C4:0) (EAR40x), EC 1.3.1.9
   But-2-enoyl-[acyl-carrier protein] + proton + Nicotinamide adenine dinucleotide - reduced => Butyryl-ACP (n-C4:0ACP) + Nicotinamide adenine dinucleotide  (cytosol)
   Genes: WWI_RS08955

97. 3-oxoacyl-[acyl-carrier-protein] synthase (n-C6:0) (3OAS60), EC 2.3.1.41
   Butyryl-ACP (n-C4:0ACP) + proton + Malonyl-[acyl-carrier protein] => 3-Oxohexanoyl-[acyl-carrier protein] + acyl carrier protein + Carbon dioxide  (cytosol)
   Genes: WWI_RS08820 and WWI_RS08825
   MetaNetX MNXR81385

98. 3-oxoacyl-[acyl-carrier-protein] reductase (n-C6:0) (3OAR60), EC 1.1.1.100
   3-Oxohexanoyl-[acyl-carrier protein] + proton + Nicotinamide adenine dinucleotide phosphate - reduced <=> (R)-3-Hydroxyhexanoyl-[acyl-carrier protein] + Nicotinamide adenine dinucleotide phosphate  (cytosol)
   Genes: WWI_RS10035
   MetaNetX MNXR68190

99. 3-hydroxyacyl-[acyl-carrier-protein] dehydratase (n-C6:0) (3HAD60), EC 4.2.1.59
   (R)-3-Hydroxyhexanoyl-[acyl-carrier protein] => Water + trans-Hex-2-enoyl-[acyl-carrier protein]  (cytosol)
   MetaNetX MNXR68177

100. enoyl-[acyl-carrier-protein] reductase (NADH) (n-C6:0) (EAR60x), EC 1.3.1.9
   proton + Nicotinamide adenine dinucleotide - reduced + trans-Hex-2-enoyl-[acyl-carrier protein] => Hexanoyl-ACP (n-C6:0ACP) + Nicotinamide adenine dinucleotide  (cytosol)
   Genes: WWI_RS08955
   MetaNetX MNXR68780

101. 3-oxoacyl-[acyl-carrier-protein] synthase (n-C8:0) (3OAS80), EC 2.3.1.41
   proton + Hexanoyl-ACP (n-C6:0ACP) + Malonyl-[acyl-carrier protein] => 3-Oxooctanoyl-[acyl-carrier protein] + acyl carrier protein + Carbon dioxide  (cytosol)
   Genes: WWI_RS08825 and WWI_RS08820
   MetaNetX MNXR81386

102. 3-oxoacyl-[acyl-carrier-protein] reductase (n-C8:0) (3OAR80), EC 1.1.1.100
   3-Oxooctanoyl-[acyl-carrier protein] + proton + Nicotinamide adenine dinucleotide phosphate - reduced <=> (R)-3-Hydroxyoctanoyl-[acyl-carrier protein] + Nicotinamide adenine dinucleotide phosphate  (cytosol)
   Genes: WWI_RS10035
   MetaNetX MNXR68191

103. 3-hydroxyacyl-[acyl-carrier-protein] dehydratase (n-C8:0) (3HAD80), EC 4.2.1.59
   (R)-3-Hydroxyoctanoyl-[acyl-carrier protein] => Water + trans-Oct-2-enoyl-[acyl-carrier protein]  (cytosol)
   MetaNetX MNXR68178

104. enoyl-[acyl-carrier-protein] reductase (NADH) (n-C8:0) (EAR80x), EC 1.3.1.9
   proton + Nicotinamide adenine dinucleotide - reduced + trans-Oct-2-enoyl-[acyl-carrier protein] => Nicotinamide adenine dinucleotide + Octanoyl-ACP (n-C8:0ACP)  (cytosol)
   Genes: WWI_RS08955
   MetaNetX MNXR68782

105. 3-oxoacyl-[acyl-carrier-protein] synthase (n-C10:0) (3OAS100), EC 2.3.1.41
   proton + Malonyl-[acyl-carrier protein] + Octanoyl-ACP (n-C8:0ACP) => 3-Oxodecanoyl-[acyl-carrier protein] + acyl carrier protein + Carbon dioxide  (cytosol)
   Genes: WWI_RS08825 and WWI_RS08820
   MetaNetX MNXR81380

106. 3-oxoacyl-[acyl-carrier-protein] reductase (n-C10:0) (3OAR100), EC 1.1.1.100
   3-Oxodecanoyl-[acyl-carrier protein] + proton + Nicotinamide adenine dinucleotide phosphate - reduced <=> (R)-3-Hydroxydecanoyl-[acyl-carrier protein] + Nicotinamide adenine dinucleotide phosphate  (cytosol)
   Genes: WWI_RS10035
   MetaNetX MNXR68183

107. 3-hydroxyacyl-[acyl-carrier-protein] dehydratase (n-C10:0) (3HAD100), EC 4.2.1.59
   (R)-3-Hydroxydecanoyl-[acyl-carrier protein] => Water + trans-Dec-2-enoyl-[acyl-carrier protein]  (cytosol)
   MetaNetX MNXR68167

108. enoyl-[acyl-carrier-protein] reductase (NADH) (n-C10:0) (EAR100x), EC 1.3.1.9
   proton + Nicotinamide adenine dinucleotide - reduced + trans-Dec-2-enoyl-[acyl-carrier protein] => Decanoyl-ACP (n-C10:0ACP) + Nicotinamide adenine dinucleotide  (cytosol)
   Genes: WWI_RS08955
   MetaNetX MNXR68768

109. 3-oxoacyl-[acyl-carrier-protein] synthase (n-C12:0) (3OAS120), EC 2.3.1.41
   Decanoyl-ACP (n-C10:0ACP) + proton + Malonyl-[acyl-carrier protein] => 3-Oxododecanoyl-[acyl-carrier protein] + acyl carrier protein + Carbon dioxide  (cytosol)
   Genes: WWI_RS08820 and WWI_RS08825
   MetaNetX MNXR81381

110. 3-oxoacyl-[acyl-carrier-protein] reductase (n-C12:0) (3OAR120), EC 1.1.1.100
   3-Oxododecanoyl-[acyl-carrier protein] + proton + Nicotinamide adenine dinucleotide phosphate - reduced <=> (R)-3-Hydroxydodecanoyl-[acyl-carrier protein] + Nicotinamide adenine dinucleotide phosphate  (cytosol)
   Genes: WWI_RS10035
   MetaNetX MNXR68184

111. 3-hydroxyacyl-[acyl-carrier-protein] dehydratase (n-C12:0) (3HAD120), EC 4.2.1.59
   (R)-3-Hydroxydodecanoyl-[acyl-carrier protein] => Water + trans-Dodec-2-enoyl-[acyl-carrier protein]  (cytosol)
   MetaNetX MNXR68168

112. enoyl-[acyl-carrier-protein] reductase (NADH) (n-C12:0) (EAR120x), EC 1.3.1.9
   proton + Nicotinamide adenine dinucleotide - reduced + trans-Dodec-2-enoyl-[acyl-carrier protein] => Dodecanoyl-ACP (n-C12:0ACP) + Nicotinamide adenine dinucleotide  (cytosol)
   Genes: WWI_RS08955
   MetaNetX MNXR68770

113. 3-oxoacyl-[acyl-carrier-protein] synthase (n-C14:0) (3OAS140), EC 2.3.1.41
   Dodecanoyl-ACP (n-C12:0ACP) + proton + Malonyl-[acyl-carrier protein] => 3-Oxotetradecanoyl-[acyl-carrier protein] + acyl carrier protein + Carbon dioxide  (cytosol)
   Genes: WWI_RS08820 and WWI_RS08825
   MetaNetX MNXR81382

114. 3-oxoacyl-[acyl-carrier-protein] reductase (n-C14:0) (3OAR140), EC 1.1.1.100
   3-Oxotetradecanoyl-[acyl-carrier protein] + proton + Nicotinamide adenine dinucleotide phosphate - reduced <=> (R)-3-Hydroxytetradecanoyl-[acyl-carrier protein] + Nicotinamide adenine dinucleotide phosphate  (cytosol)
   Genes: WWI_RS10035
   MetaNetX MNXR68185

115. 3-hydroxyacyl-[acyl-carrier-protein] dehydratase (n-C14:0) (3HAD140), EC 4.2.1.59
   (R)-3-Hydroxytetradecanoyl-[acyl-carrier protein] => Water + trans-Tetradec-2-enoyl-[acyl-carrier protein]  (cytosol)
   MetaNetX MNXR68170

116. enoyl-[acyl-carrier-protein] reductase (NADH) (n-C14:0) (EAR140x), EC 1.3.1.9
   proton + Nicotinamide adenine dinucleotide - reduced + trans-Tetradec-2-enoyl-[acyl-carrier protein] => Myristoyl-ACP (n-C14:0ACP) + Nicotinamide adenine dinucleotide  (cytosol)
   Genes: WWI_RS08955
   MetaNetX MNXR68773

117. 3-oxoacyl-[acyl-carrier-protein] synthase (n-C16:0) (3OAS160), EC 2.3.1.41
   proton + Malonyl-[acyl-carrier protein] + Myristoyl-ACP (n-C14:0ACP) => 3-Oxohexadecanoyl-[acyl-carrier protein] + acyl carrier protein + Carbon dioxide  (cytosol)
   Genes: WWI_RS08825 and WWI_RS08820
   MetaNetX MNXR81383

118. 3-oxoacyl-[acyl-carrier-protein] reductase (n-C16:0) (3OAR160), EC 1.1.1.100
   3-Oxohexadecanoyl-[acyl-carrier protein] + proton + Nicotinamide adenine dinucleotide phosphate - reduced <=> R-3-hydroxypalmitoyl-[acyl-carrier protein] + Nicotinamide adenine dinucleotide phosphate  (cytosol)
   Genes: WWI_RS10035
   MetaNetX MNXR68186

119. 3-hydroxyacyl-[acyl-carrier-protein] dehydratase (n-C16:0) (3HAD160), EC 4.2.1.59
   R-3-hydroxypalmitoyl-[acyl-carrier protein] => Water + trans-Hexadec-2-enoyl-[acyl-carrier protein]  (cytosol)
   MetaNetX MNXR68172

120. enoyl-[acyl-carrier-protein] reductase (NADH) (n-C16:0) (EAR160x), EC 1.3.1.9
   proton + Nicotinamide adenine dinucleotide - reduced + trans-Hexadec-2-enoyl-[acyl-carrier protein] => Nicotinamide adenine dinucleotide + Palmitoyl-ACP (n-C16:0ACP)  (cytosol)
   Genes: WWI_RS08955
   MetaNetX MNXR74372

121. 3-oxoacyl-[acyl-carrier-protein] synthase (n-C18:0) (3OAS180), EC 2.3.1.41
   proton + Malonyl-[acyl-carrier protein] + Palmitoyl-ACP (n-C16:0ACP) => 3-Oxooctadecanoyl-[acyl-carrier protein] + acyl carrier protein + Carbon dioxide  (cytosol)
   Genes: WWI_RS08820 and WWI_RS08825
   MetaNetX MNXR79893

122. 3-oxoacyl-[acyl-carrier-protein] reductase (n-C18:0) (3OAR180), EC 1.1.1.100
   3-Oxooctadecanoyl-[acyl-carrier protein] + proton + Nicotinamide adenine dinucleotide phosphate - reduced <=> (R)-3-Hydroxyoctadecanoyl-[acyl-carrier protein] + Nicotinamide adenine dinucleotide phosphate  (cytosol)
   Genes: WWI_RS10035
   MetaNetX MNXR27735

123. 3-hydroxyacyl-[acyl-carrier-protein] dehydratase (n-C18:0) (3HAD180), EC 4.2.1.59
   (R)-3-Hydroxyoctadecanoyl-[acyl-carrier protein] => Water + trans-octadec-2-enoyl-[acyl-carrier protein]  (cytosol)
   MetaNetX MNXR27736

124. enoyl-[acyl-carrier-protein] reductase (NADH) (n-C18:0) (EAR180x), EC 1.3.1.9
   proton + Nicotinamide adenine dinucleotide - reduced + trans-octadec-2-enoyl-[acyl-carrier protein] => Nicotinamide adenine dinucleotide + Octadecanoyl-ACP (n-C18:0ACP)  (cytosol)
   Genes: WWI_RS08955
   MetaNetX MNXR27738

Genes: WWI_RS10035, WWI_RS08825, WWI_RS08820, WWI_RS04700, WWI_RS15275, WWI_RS08955, WWI_RS04980, WWI_RS04990, WWI_RS06935, WWI_RS04720, WWI_RS15580